One subsystem of lane122s000606_bin.2.s (franciscozorrilla/soil_auxo), a genome-scale metabolic model of an organism or community that the file does not name: 3 reactions.
The model file names no subsystems; reactions are grouped by the subsystem or pathway that their identifiers have in BiGG, VMH, KEGG or MetaCyc, so a group may be only a fragment of its pathway.

1. Cellulose synthase  UDP forming
   H2O [cytosol] + 4 UDPglucose [cytosol] → Cellulose (n=4 repeating units) [periplasm] + 4 H+ [cytosol] + 4 UDP [cytosol]

2. Endo 1 4 D glucanase cellolose
   Cellulose (n=4 repeating units) + H2O → 2 Cellobiose  (periplasm)

3. Beta glucosidase  periplasmic
   Cellobiose + H2O → 2 D-Glucose  (periplasm)

Subsystem: Cell Envelope Biosynthesis, Cellulose Metabolism